One subsystem of Oxford Tomato Core Model (rtsantos3/RiceMM), a genome-scale metabolic model of an organism or community that the file does not name: 3 reactions.

- Tetrahydrofolate + L-Serine <=> H2O + METHYLENE-THF + Glycine in the cytoplasm. GLYOHMETRANS-RXN:NIL (EC 2.1.2.1), no gene assigned.
- Tetrahydrofolate + L-Serine <=> Glycine + H2O + METHYLENE-THF in the mitochondrion. GLYOHMETRANS-RXN:NIL (EC 2.1.2.1), no gene assigned.
- L-Serine + Tetrahydrofolate <=> H2O + METHYLENE-THF + Glycine in the plastid. GLYOHMETRANS-RXN:NIL (EC 2.1.2.1), no gene assigned.

Subsystem: glycine biosynthesis I